Pathway: C5-Branched dibasic acid metabolism - Mesorhizobium sp. WSM4906
KEGG pathway mewm00660
Organism: Mesorhizobium sp. WSM4906 (Prokaryotes > Bacteria > Alphaproteobacteria > Mesorhizobium)
The steps and any description are KEGG's general ones. This genome's genes are matched to them by orthology.
Only part of this genome's gene assignments is listed here.
Class: Metabolism > Carbohydrate metabolism

## Isoleucine biosynthesis, pyruvate => 2-oxobutanoate (module M00535, partly present)
(1) Pyruvate => (R)-2-Methylmalate. Reaction R07399.
(2) (R)-2-Methylmalate <=> 2-Methylmaleate. (R)-2-Methylmalate <=> 2-Methylmaleate + H2O (R03896, EC 4.2.1.35). Catalysed by 3-isopropylmalate/(R)-2-methylmalate dehydratase large subunit: leuC (QAZ22_04830); 3-isopropylmalate/(R)-2-methylmalate dehydratase small subunit: leuD (QAZ22_04385).
(3) 2-Methylmaleate <=> D-erythro-3-Methylmalate. 2-Methylmaleate + H2O <=> D-erythro-3-Methylmalate (R03898, EC 4.2.1.35). Catalysed by 3-isopropylmalate/(R)-2-methylmalate dehydratase large subunit: leuC; 3-isopropylmalate/(R)-2-methylmalate dehydratase small subunit: leuD.
(4) D-erythro-3-Methylmalate <=> 2-Oxobutanoate. 2-Oxobutanoate + CO2 + NADH + H+ <=> D-erythro-3-Methylmalate + NAD+ (R00994, EC 1.1.1.85). Catalysed by 3-isopropylmalate dehydrogenase: leuB (QAZ22_04405).

## Further reactions
* Pyruvate => (S)-2-Acetolactate. (S)-2-Acetolactate + CO2 <=> 2 Pyruvate (R00226, EC 2.2.1.6). Catalysed by acetolactate synthase I/II/III large subunit: QAZ22_15615; acetolactate synthase I/III small subunit: ilvN (QAZ22_16750).
* Itaconate <=> Itaconyl-CoA. ATP + Itaconate + CoA <=> ADP + Orthophosphate + Itaconyl-CoA (R02404, EC 6.2.1.5). Catalysed by succinyl-CoA synthetase alpha subunit: sucD (QAZ22_04730); succinyl-CoA synthetase beta subunit: sucC (QAZ22_04705).
* Itaconyl-CoA <=> Itaconate. Succinyl-CoA + Itaconate <=> Succinate + Itaconyl-CoA (R02407, EC 2.8.3.-). Catalysed by itaconate CoA-transferase: QAZ22_06700.
* (S)-2-Methylmalate <=> (3S)-Citramalyl-CoA. Succinyl-CoA + (S)-2-Methylmalate <=> Succinate + (3S)-Citramalyl-CoA (R03154, EC 2.8.3.22). Catalysed by itaconate CoA-transferase: QAZ22_06700.
